One subsystem of AGORA2 Escherichia coli EC1850, a genome-scale metabolic model of Escherichia coli EC1850, version 2.01: 12 reactions and 24 genes.

- L-cysteinylglycine + H2O => L-cysteine + Glycine in the cytosol. Alanyl Aminopeptidase (Cys-Gly) (EC 3.4.11.1, 3.4.11.2, 3.4.11.23, 3.4.13.-, 3.4.13.18), encoded by (WP_001018194.1 or BB97_RS23930) or BB97_RS25350 or BB97_RS09725 or BB97_RS19815 or BB97_RS23440 or (BB97_RS28945 or BB97_RS28950) or (BB97_RS09075 or WP_000133587.1) or (BB97_RS28950 or BB97_RS25115 or BB97_RS28945).
- ATP + L-cysteine + L-glutamate => ADP + gamma-L-Glutamyl-L-cysteine + H+ + phosphate in the cytosol. Gamma-Glutamylcysteine Synthetase (EC 6.3.2.2), encoded by BB97_RS08395 or WP_000611787.1.
- ATP + gamma-L-Glutamyl-L-cysteine + Glycine => ADP + Reduced glutathione + H+ + phosphate in the cytosol. Glutathione Synthetase (EC 6.3.2.3), encoded by WP_000593272.1 or BB97_RS07050.
- 15(S)-HPETE(1-) + 2 Reduced glutathione <=> Oxidized glutathione + H2O + (15S)-15-Hydroxy-5,8,11-cis-13-trans-eicosatetraenoate in the cytosol. Glutathione: 15-HPETE oxidoreductase, encoded by WP_001154193.1 or BB97_RS14280.
- 2 Reduced glutathione + NADP+ <=> Oxidized glutathione + H+ + NADPH in the cytosol. glutathione disulfide reductase (EC 1.8.1.7), encoded by BB97_RS04370.
- 2 Reduced glutathione + Hydrogen peroxide => Oxidized glutathione + 2 H2O in the cytosol. Glutathione Peroxidase (EC 1.11.1.9), encoded by (WP_001154193.1 or BB97_RS14280) or (WP_001154193.1 or BB97_RS14280).
- (gamma-Glutamylcysteine)n-glycine + Reduced glutathione <=> [Glu(-Cys)]n+1-Gly + Glycine in the cytosol. Glutathione:poly(4-glutamyl-cysteinyl)glycine 4-glutamylcysteinyltransferase, encoded by WP_000595063.1.
- 5-oxoprolinate + ATP + 2 H2O => ADP + L-glutamate + H+ + phosphate in the cytosol. 5-Oxoproline Amidohydrolase (ATP-Hydrolysing) (Ir) (EC 3.5.2.9), encoded by BB97_RS07095 or WP_000105566.1.
- L-3-Cyanoalanine + L-glutamate + H+ <=> gamma-Glutamyl-beta-cyanoalanine + H2O in the cytosol. (5-Glutamyl)-peptide:amino-acid 5-glutamyltransferase (EC 2.3.2.2), encoded by BB97_RS04755.
- L-3-Cyanoalanine + L-glutamate + 2 H+ => gamma-Glutamyl-3-aminopropiononitrile + CO2 + H2O in the cytosol. (5-Glutamyl)-peptide:amino-acid 5-glutamyltransferase (EC 2.3.2.2), encoded by BB97_RS04755.
- L-cysteinylglycine + L-glutamate => Reduced glutathione + H2O in the cytosol. Gamma-glutamyltransferase (EC 2.3.2.2), encoded by BB97_RS04755.
- N1,N8-Bis(glutathionyl)spermidine + Hydroperoxide <=> H2O + ROH + Trypanothione disulfide in the cytosol. trypanothione:hydroperoxide oxidoreductase, encoded by WP_000152320.1 or WP_001068682.1.

Subsystem: Glutathione metabolism